Organism: Homo sapiens
Category: Metabolic

## Summary
A triglyceride (TG, triacylglycerol, TAG, or triacylglyceride) is an ester derived from glycerol and three fatty acids. Triglycerides are the main constituents of body fat in humans and other animals, as well as vegetable fat. They are also present in the blood to enable the bidirectional transference of adipose fat and blood glucose from the liver, and are a major component of human skin oils. (Wikipedia) De novo biosynthesis of triglycerides is also known as the phosphatidic acid pathway, and it is mainly associated with the liver and adipose tissue. All membrane-localized enzymes are coloured dark green in the image. First, dihydroxyacetone phosphate (or glycerone phosphate) from glycolysis is used by the cytosolic enzyme glycerol-3-phosphate dehydrogenase [NAD(+)] to synthesize sn-glycerol 3-phosphate. Second, the mitochondrial outer membrane enzyme glycerol-3-phosphate acyltransferase esterifies an acyl-group to the sn-1 position of sn-glycerol 3-phosphate to form 1-acyl-sn-glycerol 3-phosphate (lysophosphatidic acid or LPA). The next three steps are localized to the endoplasmic reticulum membrane. The enzyme 1-acyl-sn-glycerol-3-phosphate acyltransferase converts LPA into phosphatidic acid (1,2-diacyl-sn-glycerol 3-phosphate) by esterifying an acyl-group to the sn-2 position of the glycerol backbone. Next, magnesium-dependent phosphatidate phosphatase catalyzes the conversion of phosphatidic acid into diacylglycerol. Last, the enzyme diacylglycerol O-acyltransferase synthesizes triacylglycerol from diacylglycerol and a fatty acyl-CoA.

## Reactions
1. NADH + Dihydroxyacetone phosphate + Hydrogen Ion => NAD + Glycerol 3-phosphate; catalysed by Glycerol-3-phosphate dehydrogenase [NAD(+)], cytoplasmic (GPD1)
2. Palmityl-CoA + Glycerol 3-phosphate => Coenzyme A + LPA(16:0/0:0); catalysed by Glycerol-3-phosphate acyltransferase 1, mitochondrial (GPAM)
3. alpha-Linolenoyl-CoA + LPA(16:0/0:0) => Coenzyme A + PA(16:0/18:3(9Z,12Z,15Z)); catalysed by 1-acyl-sn-glycerol-3-phosphate acyltransferase alpha (AGPAT1)
4. Water + PA(16:0/18:3(9Z,12Z,15Z)) => DG(16:0/18:3(9Z,12Z,15Z)/0:0) + Phosphate; catalysed by Phosphatidate phosphatase LPIN1 (LPIN1)
5. Linoleoyl-CoA + DG(16:0/18:3(9Z,12Z,15Z)/0:0) => Coenzyme A + TG(16:0/18:3(9Z,12Z,15Z)/18:2(9Z,12Z)); catalysed by Diacylglycerol O-acyltransferase 1 (DGAT1)

## Linked pathways
Glycolysis via Dihydroxyacetone phosphate

## Proteins
Glycerol-3-phosphate acyltransferase 1, mitochondrial (GPAM, Q9HCL2); Glycerol-3-phosphate dehydrogenase [NAD(+)], cytoplasmic (GPD1, P21695); 1-acyl-sn-glycerol-3-phosphate acyltransferase alpha (AGPAT1, Q99943); Diacylglycerol O-acyltransferase 1 (DGAT1, O75907); Phosphatidate phosphatase LPIN1 (LPIN1, Q14693)

## Metabolites
Coenzyme A; DG(16:0/18:3(9Z,12Z,15Z)/0:0); Dihydroxyacetone phosphate; Glycerol 3-phosphate; Hydrogen Ion; LPA(16:0/0:0); Linoleoyl-CoA; NAD; NADH; PA(16:0/18:3(9Z,12Z,15Z)); Palmityl-CoA; Phosphate; TG(16:0/18:3(9Z,12Z,15Z)/18:2(9Z,12Z)); Water; alpha-Linolenoyl-CoA

## References
PMID 18238778, PMID 21873652, PMID 16214399, PMID 8944226, PMID 24549054, PMID 7772607, PMID 14702039, PMID 17974005

Pathway: De Novo Triacylglycerol Biosynthesis TG(16:0/18:3(9Z,12Z,15Z)/18:2(9Z,12Z)) (SMP0018108, PW018983)